One subsystem of 170187.11 (emmamglass/Bacterial_Pathogens_GENRE_Database), a genome-scale metabolic model of Streptococcus pneumoniae TIGR4: 26 reactions and 28 genes.
The model file names no subsystems; reactions are grouped by the subsystem or pathway that their identifiers have in BiGG, VMH, KEGG or MetaCyc, so a group may be only a fragment of its pathway.
The model names genes by KEGG entries, such as spn:SP_0589. These are probably homologs, not this organism's own genes.

1. Serine Acetyltransferase, EC 2.3.1.30
   Acetyl-CoA + L-Serine ⇌ CoA + O-Acetyl-L-serine  (cytosol)
   Genes: spn:SP_0589 or mpl:Mpal_1220

2. Cysteine Synthase, EC 2.5.1.47, 2.5.1.65
   H2S + O-Acetyl-L-serine → Acetate + L-Cysteine  (cytosol)
   Genes: spn:SP_2210

3. O-Acetyl-L-Homoserine Succinate-Lyase (Adding Cysteine), EC 2.5.1.48
   O-Acetyl-L-homoserine + L-Cysteine → Acetate + H+ + Cystathionine  (cytosol)
   Genes: spn:SP_1525

4. O-Succinylhomoserine (Thiol)-Lyase, EC 2.5.1.48, 4.2.99.9
   L-Cysteine + O-Succinyl-L-homoserine → (2R)-2-azaniumyl-4-{[(2R)-2-azaniumyl-2-carboxylatoethyl]sulfanyl}butanoate + Succinate + H+  (cytosol)
   Genes: spn:SP_1525

5. Beta-cystathionase, EC 4.4.1.8
   H2O + (2R)-2-azaniumyl-4-{[(2R)-2-azaniumyl-2-carboxylatoethyl]sulfanyl}butanoate → NH3 + Pyruvate + Homocysteine  (cytosol)
   Genes: spn:SP_1524

6. 3-Mercaptopyruvate:cyanide sulfurtransferase, EC 2.8.1.2
   Mercaptopyruvate + Sulfite ⇌ Pyruvate + H2S2O3  (cytosol)
   Genes: frc:KX01_414

7. L-Cystine L-Cysteine-Lyase (Deaminating), EC 4.4.1.1, 4.4.1.8
   L-Cystine + H2O ⇌ Thiocysteine + NH3 + Pyruvate  (cytosol)
   Genes: spn:SP_1524

8. 5-Methyltetrahydrofolate:L-homocysteine S-methyltransferase, EC 2.1.1.13
   5-Methyltetrahydrofolate + Homocysteine ⇌ L-Methionine + Tetrahydrofolate  (cytosol)
   Genes: daa:AKL17_2636

9. L-methionine:oxidized-thioredoxin S-oxidoreductase, EC 1.8.4.13, 1.8.4.14
   H2O + L-Methionine + trdox ⇌ L-Methionine S-oxide + trdrd  (cytosol)
   Genes: spn:SP_0864

10. Methionine Adenosyltransferase, EC 2.5.1.6
   H2O + ATP + L-Methionine → Phosphate + PPi + S-Adenosyl-L-methionine + H+  (cytosol)
   Genes: spn:SP_0762

11. DNA (cytosine-5-)-methyltransferase, EC 2.1.1.37
   DNA cytosine + S-Adenosyl-L-methionine ⇌ DNA 5-methylcytosine + S-Adenosyl-homocysteine + H+  (cytosol)
   Genes: snp:SPAP_1364 or dsw:QR90_05065 or sgq:SGLAD_v1c04160 or blau:DQQ01_14690 or alc:OTEC02_12660

12. S-Adenosyl-L-homocysteine homocysteinylribohydrolase, EC 3.2.2.9
   H2O + S-Adenosyl-homocysteine ⇌ S-Ribosylhomocysteine + Adenine  (cytosol)
   Genes: spn:SP_0991 or bfm:BP422_16595

13. 5'-methylthioadenosine nucleosidase, EC 3.2.2.16, 3.2.2.9
   H2O + 5-Methylthioadenosine ⇌ 5-Methylthio-D-ribose + Adenine  (cytosol)
   Genes: spn:SP_0991 or bfm:BP422_16595

14. S-(5-deoxy-D-ribos-5-yl)-L-homocysteine homocysteine-lyase[(4S)-4,5-dihydroxypentan-2,3-dione-forming], EC 4.4.1.21
   S-Ribosylhomocysteine → N-(3-Oxododecanoyl)homoserine lactone + Homocysteine  (cytosol)
   Genes: spn:SP_0340

15. 5-Methyltetrahydropteroyltriglutamate---Homocysteine S-Methyltransferase, EC 2.1.1.14
   Homocysteine + 5-Methyltetrahydropteroyltri-L-glutamate → L-Methionine + Tetrahydropteroyltri-L-glutamate  (cytosol)
   Genes: spn:SP_0585

16. 2-keto-4-methylthiobutyrate transamination, EC 2.6.1.5, 2.6.1.57
   4-methylthio 2-oxobutyrate + L-Glutamate ⇌ 2-Oxoglutarate + L-Methionine  (cytosol)
   Genes: mdv:C5Q96_00430

17. S-Adenosyl-L-Homocysteine Hydrolase, EC 3.3.1.1
   H2O + S-Adenosyl-homocysteine ⇌ Homocysteine + Adenosine  (cytosol)

18. L-Cysteine Hydrogen-Sulfide-Lyase (Deaminating; Pyruvate-Forming), EC 4.1.99.1, 4.4.1.1, 4.4.1.28
   H2O + L-Cysteine → NH3 + Pyruvate + H+ + H2S  (cytosol)
   Genes: spn:SP_1524

19. O-Acetyl-L-Homoserine:Hydrogen Sulfide S-(3-Amino-3-Carboxypropyl)Transferase, EC 2.5.1.49, 4.2.99.10
   H2S + O-Acetyl-L-homoserine → Acetate + Homocysteine  (cytosol)
   Genes: spd:SPD_1074 or bfd:NCTC4823_03054 or spnn:T308_04700

20. L-Serine hydro-lyase (deaminating), EC 4.3.1.17
   L-Serine ⇌ Dehydroalanine + H2O  (cytosol)
   Genes: spn:SP_0106 or spn:SP_0105

21. 3-Mercaptolactate:NAD+ oxidoreductase, EC 1.1.1.27
   3-Mercaptolactate + NAD ⇌ NADH + H+ + Mercaptopyruvate  (cytosol)
   Genes: spn:SP_1220

22. Homoserine O-Succinyltransferase, EC 2.3.1.46
   Succinyl-CoA + L-Homoserine → CoA + O-Succinyl-L-homoserine  (cytosol)
   Genes: spn:SP_1576

23. METBALT-RXN, EC 2.5.1.48, 4.3.1.-
   O-Succinyl-L-homoserine + H2O → Succinate + NH3 + H+ + 2-Oxobutyrate  (cytosol)
   Genes: spn:SP_1525

24. Acetyl-CoA:L-homoserine O-acetyltransferase, EC 2.3.1.31
   Acetyl-CoA + L-Homoserine → CoA + O-Acetyl-L-homoserine  (cytosol)
   Genes: spn:SP_1576

25. Putrescine Aminopropyltransferase, EC 2.5.1.16
   S-Adenosylmethioninamine + Putrescine ⇌ Spermidine + H+ + 5-Methylthioadenosine  (cytosol)
   Genes: spn:SP_0918 or dat:HRM2_06250

26. S-Adenosylmethioninamine:Spermidine 3-Aminopropyltransferase, EC 2.5.1.16, 2.5.1.22
   Spermine + H+ + 5-Methylthioadenosine ⇌ Spermidine + S-Adenosylmethioninamine  (cytosol)
   Genes: spn:SP_0918 or dat:HRM2_06250

Subsystem: Cysteine and methionine metabolism